One subsystem of Path2Models BMID000000142670, a genome-scale metabolic model of Blattabacterium sp. (Blaberus giganteus): 7 reactions and 4 genes.
The model assigns no subsystems; reactions are grouped by the KEGG pathway of their KEGG reaction, so a group may be only a fragment of its pathway. Arrows are two-way because the pipeline did not curate directions.

1. D-fructose-1,6-bisphosphate D-glyceraldehyde-3-phosphate-lyase (glycerone-phosphate-forming), EC 4.1.2.13
   D-fructofuranose 1,6-bisphosphate(4-) <-> D-glyceraldehyde 3-phosphate + glycerone phosphate  (intracellular)
   Genes: BGIGA_160

2. D-glyceraldehyde-3-phosphate aldose-ketose-isomerase, EC 5.3.1.1
   glycerone phosphate <-> D-glyceraldehyde 3-phosphate  (intracellular)
   Genes: BGIGA_522

3. D-Fructose 1-phosphate D-glyceraldehyde-3-phosphate-lyase, EC 4.1.2.13
   D-glyceraldehyde + glycerone phosphate <-> D-fructofuranose 1-phosphate(2-)  (intracellular)
   Genes: BGIGA_160

4. D-Fructose-1,6-bisphosphate 1-phosphohydrolase, EC 3.1.3.11
   H2O + D-fructofuranose 1,6-bisphosphate(4-) <-> beta-D-fructofuranose 6-phosphate(2-) + phosphate  (intracellular)
   Genes: BGIGA_127

5. ATP:D-fructose-6-phosphate 1-phosphotransferase, EC 2.7.1.11
   H(+) + D-fructofuranose 1,6-bisphosphate(4-) + ADP <-> ATP + beta-D-fructofuranose 6-phosphate(2-)  (intracellular)
   Genes: BGIGA_127

6. diphosphate:D-fructose-6-phosphate 1-phosphotransferase, EC 2.7.1.90
   H(+) + D-fructofuranose 1,6-bisphosphate(4-) + phosphate <-> diphosphate(3-) + beta-D-fructofuranose 6-phosphate(2-)  (intracellular)
   Genes: BGIGA_127

7. D-mannose 6-phosphate 1,6-phosphomutase, EC 5.4.2.8
   alpha-D-mannose 1-phosphate(2-) <-> D-mannopyranose 6-phosphate(2-)  (intracellular)
   Genes: BGIGA_469

Genes: BGIGA_160, BGIGA_522, BGIGA_127, BGIGA_469

Subsystem: Fructose and mannose metabolism